Cardiolipin Biosynthesis CL(a-13:0/18:0/i-18:0/a-21:0) (SMP0696989)

Organism: Rattus norvegicus
Category: Metabolite Pathway / Metabolic
Propagated by homology from SMP0239676

Summary:
Cardiolipin (CL) is an important component of the inner mitochondrial membrane where it constitutes about 20% of the total lipid composition. It is essential for the optimal function of numerous enzymes that are involved in mitochondrial energy metabolism (Wikipedia). Cardiolipin biosynthesis occurs mainly in the mitochondria, but there also exists an alternative synthesis route for CDP-diacylglycerol that takes place in the endoplasmic reticulum. This second route may supplement this pathway. All membrane-localized enzymes are coloured dark green in the image. First, dihydroxyacetone phosphate (or glycerone phosphate) from glycolysis is used by the cytosolic enzyme glycerol-3-phosphate dehydrogenase [NAD(+)] to synthesize sn-glycerol 3-phosphate. Second, the mitochondrial outer membrane enzyme glycerol-3-phosphate acyltransferase esterifies an acyl-group to the sn-1 position of sn-glycerol 3-phosphate to form 1-acyl-sn-glycerol 3-phosphate (lysophosphatidic acid or LPA). Third, the enzyme 1-acyl-sn-glycerol-3-phosphate acyltransferase converts LPA into phosphatidic acid (PA or 1,2-diacyl-sn-glycerol 3-phosphate) by esterifying an acyl-group to the sn-2 position of the glycerol backbone. PA is then transferred to the inner mitochondrial membrane to continue cardiolipin synthesis. Fourth, magnesium-dependent phosphatidate cytidylyltransferase catalyzes the conversion of PA into CDP-diacylglycerol. Fifth, CDP-diacylglycerol--glycerol-3-phosphate 3-phosphatidyltransferase synthesizes phosphatidylglycerophosphate (PGP). Sixth, phosphatidylglycerophosphatase and protein-tyrosine phosphatase dephosphorylates PGP to form phosphatidylglycerol (PG). Last, cardiolipin synthase catalyzes the synthesis of cardiolipin by transferring a phosphatidyl group from a second CDP-diacylglycerol to PG. It requires a divalent metal cation cofactor.

References:
PMID 15057822, PMID 22673903, PMID 15489334, PMID 15632090